Reactions with no subsystem in Dehalococcoides sp. (strain VS) (part 2 of 3)
Subsystem of Path2Models BMID000000140274, a genome-scale metabolic model of Dehalococcoides sp. (strain VS). It holds 346 reactions and 193 genes.

104. MNXR20008_i, EC 4.2.1.59
   H2O + a trans hexadecenoyl-[acp] <=> an (R)-3-hydroxypalmitoyl-[acp]  (intracellular)

105. MNXR64043_i, EC 1.1.1.100
   H(+) + a cis-delta21-3-oxo-C40:1-[acp] + NADPH <=> a cis-delta21-3-hydroxyC40:1-[acp] + NADP(+)  (intracellular)
   Genes: MetaCyc_GJ8J_1033_MONOMER

106. MNXR64012_i, EC 1.1.1.100
   H(+) + a cis-delta19-3-oxo-C38:1-[acp] + NADPH <=> a cis-delta19-3-hydroxyC38:1-[acp] + NADP(+)  (intracellular)
   Genes: MetaCyc_GJ8J_1033_MONOMER

107. MNXR64031_i, EC 1.1.1.100
   H(+) + a cis,cis-delta13,25-3-oxo-C44:2-[acp] + NADPH <=> a cis,cis-delta13,25-3-hydroxyC44:2-[acp] + NADP(+)  (intracellular)
   Genes: MetaCyc_GJ8J_1033_MONOMER

108. MNXR23892_i, EC 1.1.1.100
   H(+) + a 3-oxo-cis-vaccenoyl-[acp] + NADPH <=> a (R)-3-hydroxy-cis-vaccenoyl-[acp] + NADP(+)  (intracellular)
   Genes: MetaCyc_GJ8J_1033_MONOMER

109. MNXR23893_i, EC 4.2.1.59
   a (R)-3-hydroxy-cis-vaccenoyl-[acp] <=> a cis-vaccen-2-enoyl-[acp] + H2O  (intracellular)

110. MNXR20965_i, EC 1.1.1.100
   H(+) + a 3-oxo-cis-Δ7-tetradecenoyl-[acp] + NADPH <=> a 3R-hydroxy cis Δ7-tetradecenoyl-[acp] + NADP(+)  (intracellular)
   Genes: MetaCyc_GJ8J_1033_MONOMER

111. MNXR20966_i, EC 4.2.1.59
   a 3R-hydroxy cis Δ7-tetradecenoyl-[acp] <=> a trans-Δ3-cis-Δ7-tetradecenoyl-[acp] + H2O  (intracellular)

112. MNXR20967_i, EC 1.3.1.10
   H(+) + a trans-Δ3-cis-Δ7-tetradecenoyl-[acp] + NADPH <=> a cis-Δ7-tetradecenoyl-[acp] + NADP(+)  (intracellular)
   Genes: MetaCyc_GJ8J_1028_MONOMER

113. MNXR37316_i, EC 2.3.1.41
   a 3-oxo-cis-Δ9-hexadecenoyl-[acp] + CO(2) + holo-[acyl-carrier protein] <=> a cis-Δ7-tetradecenoyl-[acp] + a malonyl-[acp]  (intracellular)

114. MNXR37315_i, EC 2.3.1.41
   a 3-oxo-cis-Δ7-tetradecenoyl-[acp] + CO(2) + holo-[acyl-carrier protein] <=> a cis-Δ5-dodecenoyl-[acp] + a malonyl-[acp]  (intracellular)

115. MNXR24132_i, EC 1.3.1.10
   H(+) + a trans-Δ3-cis-Δ5-dodecenoyl-[acp] + NADPH <=> a cis-Δ5-dodecenoyl-[acp] + NADP(+)  (intracellular)
   Genes: MetaCyc_GJ8J_1028_MONOMER

116. MNXR64085_i, EC 1.1.1.100
   H(+) + a cis,cis-delta11,29-3-oxo-C48:2-[acp] + NADPH <=> a cis,cis-delta11,29-3-hydroxy C48:2-[acp] + NADP(+)  (intracellular)
   Genes: MetaCyc_GJ8J_1033_MONOMER

117. MNXR64074_i, EC 1.1.1.100
   H(+) + a cis,cis-delta21,39-3-oxo-C58:2-[acp] + NADPH <=> a cis,cis-delta21,39-3-hydroxyC58:2-[acp] + NADP(+)  (intracellular)
   Genes: MetaCyc_GJ8J_1033_MONOMER

118. MNXR64040_i, EC 1.1.1.100
   H(+) + a cis,cis-delta7,19-3-oxo-C38:2-[acp] + NADPH <=> a cis,cis-delta7,19-3-hydroxyC38:2-[acp] + NADP(+)  (intracellular)
   Genes: MetaCyc_GJ8J_1033_MONOMER

119. MNXR21510_i, EC 1.1.1.100
   H(+) + a 3-oxo-pimelyl-[acp] methyl ester + NADPH <=> a 3R-hydroxypimelyl-[acp] methyl ester + NADP(+)  (intracellular)
   Genes: MetaCyc_GJ8J_1033_MONOMER

120. MNXR64091_i, EC 1.1.1.100
   H(+) + a cis,cis-delta19,31-3-oxo-C50:2-[acp] + NADPH <=> a cis,cis-delta19,31-3-hydroxyC50:2-[acp] + NADP(+)  (intracellular)
   Genes: MetaCyc_GJ8J_1033_MONOMER

121. MNXR24442_i, EC 1.1.1.100
   NADPH + a 3-oxo-behenoyl-[acp] <=> NADP(+) + a (R)-3-hydroxybehenoyl-[acp]  (intracellular)
   Genes: MetaCyc_GJ8J_1033_MONOMER

122. MNXR64024_i, EC 1.1.1.100
   H(+) + a cis,cis-delta5,23-3-oxo-C42:2-[acp] + NADPH <=> a cis,cis-delta5,23-3-hydroxyC42:2-[acp] + NADP(+)  (intracellular)
   Genes: MetaCyc_GJ8J_1033_MONOMER

123. MNXR64017_i, EC 1.1.1.100
   H(+) + a cis,cis-delta15,33-3-oxo-C52:2-[acp] + NADPH <=> a cis,cis-delta15,33-3-hydroxy C52:2-[acp] + NADP(+)  (intracellular)
   Genes: MetaCyc_GJ8J_1033_MONOMER

124. MNXR23932_i, EC 1.1.1.100
   H(+) + a 3-oxo-stearoyl-[acp] + NADPH <=> a (R)-3-hydroxystearoyl-[acp] + NADP(+)  (intracellular)
   Genes: MetaCyc_GJ8J_1033_MONOMER

125. MNXR64080_i, EC 1.1.1.100
   H(+) + a cis-delta5-3-oxo-C24:1-[acp] + NADPH <=> a cis-delta5-3-hydroxyC24:1-[acp] + NADP(+)  (intracellular)
   Genes: MetaCyc_GJ8J_1033_MONOMER

126. MNXR64056_i, EC 1.1.1.100
   H(+) + a cis,cis-delta7,25-3-oxo-C44:2-[acp] + NADPH <=> a cis,cis-delta7,25-3-hydroxyC44:2-[acp] + NADP(+)  (intracellular)
   Genes: MetaCyc_GJ8J_1033_MONOMER

127. MNXR62742_i, EC 1.1.1.100
   H(+) + NADPH + a 3-oxo-docosapentaenoyl [acp] <=> NADP(+) + 3R-hydroxy-docosapentaenoyl [acp]  (intracellular)
   Genes: MetaCyc_GJ8J_1033_MONOMER

128. MNXR20969_i, EC 1.1.1.100
   H(+) + a 3-oxo-cis-Δ9-hexadecenoyl-[acp] + NADPH <=> a 3R-hydroxy cis Δ9-hexadecenoyl-[acp] + NADP(+)  (intracellular)
   Genes: MetaCyc_GJ8J_1033_MONOMER

129. MNXR20970_i, EC 4.2.1.59
   a 3R-hydroxy cis Δ9-hexadecenoyl-[acp] <=> a trans-Δ3-cis-Δ9-hexadecenoyl-[acp] + H2O  (intracellular)

130. MNXR20971_i, EC 1.3.1.10
   H(+) + a trans-Δ3-cis-Δ9-hexadecenoyl-[acp] + NADPH <=> NADP(+) + a palmitoleoyl-[acp]  (intracellular)
   Genes: MetaCyc_GJ8J_1028_MONOMER

131. MNXR37888_i, EC 3.1.2.14
   H2O + a palmitoleoyl-[acp] <=> H(+) + holo-[acyl-carrier protein] + palmitoleate  (intracellular)

132. RXN3O-1803
   a palmitoyl-[acp] + a malonyl-[acp] <=> a 3-oxo-stearoyl-[acp] + CO(2) + holo-[acyl-carrier protein]  (intracellular)

133. MNXR37887_i, EC 3.1.2.14
   H2O + a palmitoyl-[acp] <=> H(+) + palmitate + holo-[acyl-carrier protein]  (intracellular)

134. MNXR37885_i, EC 2.3.1.41
   CO(2) + a 3-oxo-palmitoyl-[acp] + holo-[acyl-carrier protein] <=> a myristoyl-[acp] + a malonyl-[acp]  (intracellular)

135. MNXR23953_i, EC 1.3.1.9
   H(+) + NADH(2-) + a trans tetradec-2-enoyl-[acp] <=> a myristoyl-[acp] + NAD(+)  (intracellular)

136. MNXR23880_i, EC 1.3.1.39
   H(+) + NADPH + a trans tetradec-2-enoyl-[acp] <=> NADP(+) + a myristoyl-[acp]  (intracellular)
   Genes: MetaCyc_GJ8J_1028_MONOMER

137. MNXR23864_i, EC 1.1.1.100
   H(+) + NADPH + a 3-oxo-hexanoyl-[acp] <=> an (R)-3-hydroxyhexanoyl-[acp] + NADP(+)  (intracellular)
   Genes: MetaCyc_GJ8J_1033_MONOMER

138. MNXR23865_i, EC 4.2.1.59
   H2O + a trans hex-2-enoyl-[acp] <=> an (R)-3-hydroxyhexanoyl-[acp]  (intracellular)

139. MNXR64086_i, EC 1.1.1.100
   H(+) + a cis-delta17-3-oxo-C36:1-[acp] + NADPH <=> a cis-delta17-3-hydroxyC36:1-[acp] + NADP(+)  (intracellular)
   Genes: MetaCyc_GJ8J_1033_MONOMER

140. MNXR62733_i, EC 1.1.1.100
   H(+) + NADPH + 3-oxo-eicosatrienoyl-CoA <=> NADP(+) + 3-hydroxy-eicosatrienoyl-CoA  (intracellular)
   Genes: MetaCyc_GJ8J_1033_MONOMER

141. MNXR23861_i, EC 1.1.1.100
   H(+) + NADPH + an acetoacetyl-[acp] <=> NADP(+) + a (R)-3-hydroxybutanoyl-[acp]  (intracellular)
   Genes: MetaCyc_GJ8J_1033_MONOMER

142. MNXR20006_i, EC 4.2.1.59
   H2O + a crotonyl-[acp] <=> a (R)-3-hydroxybutanoyl-[acp]  (intracellular)

143. MNXR64075_i, EC 1.1.1.100
   H(+) + a cis,cis-delta11,23-3-oxo-C42:2-[acp] + NADPH <=> a cis,cis-delta11,23-3-hydroxyC42:2-[acp] + NADP(+)  (intracellular)
   Genes: MetaCyc_GJ8J_1033_MONOMER

144. MNXR23874_i, EC 1.1.1.100
   H(+) + NADPH + a 3-oxo-dodecanoyl-[acp] <=> a (R)-3-hydroxydodecanoyl-[acp] + NADP(+)  (intracellular)
   Genes: MetaCyc_GJ8J_1033_MONOMER

145. MNXR23875_i, EC 4.2.1.59
   H2O + a trans dodec-2-enoyl-[acp] <=> a (R)-3-hydroxydodecanoyl-[acp]  (intracellular)

146. MNXR64058_i, EC 1.1.1.100
   H(+) + a cis,cis-delta5,17-3-oxo-C36:2-[acp] + NADPH <=> a cis,cis-delta5,17-3-hydroxyC36:2[acp] + NADP(+)  (intracellular)
   Genes: MetaCyc_GJ8J_1033_MONOMER

147. MNXR64025_i, EC 1.1.1.100
   H(+) + a cis,cis-delta17,35-3-oxo-C54:2-[acp] + NADPH <=> a cis,cis-delta17,35-3-hydroxyC54:2-[acp] + NADP(+)  (intracellular)
   Genes: MetaCyc_GJ8J_1033_MONOMER

148. MNXR23871_i, EC 1.1.1.100
   H(+) + NADPH + a 3-oxo-decanoyl-[acp] <=> NADP(+) + an (R)-3-hydroxydecanoyl-[acp]  (intracellular)
   Genes: MetaCyc_GJ8J_1033_MONOMER

149. MNXR20342_i, EC 4.2.1.59
   H2O + a trans-Δ2-decenoyl-[acp] <=> an (R)-3-hydroxydecanoyl-[acp]  (intracellular)

150. MNXR64037_i, EC 1.1.1.100
   H(+) + a cis,cis-delta9,21-3-oxo-C40:2-[acp] + NADPH <=> a cis,cis-delta9,21-3-hydroxyC40:2-[acp] + NADP(+)  (intracellular)
   Genes: MetaCyc_GJ8J_1033_MONOMER

151. MNXR23868_i, EC 1.1.1.100
   H(+) + NADPH + a 3-oxo-octanoyl-[acp] <=> a (R)-3-hydroxyoctanoyl-[acp] + NADP(+)  (intracellular)
   Genes: MetaCyc_GJ8J_1033_MONOMER

152. MNXR20007_i, EC 4.2.1.59
   H2O + a trans oct-2-enoyl-[acp] <=> a (R)-3-hydroxyoctanoyl-[acp]  (intracellular)

153. MNXR64011_i, EC 1.1.1.100
   H(+) + a cis,cis-delta13,31-3-oxo-C50:2-[acp] + NADPH <=> a cis,cis-delta13,31-3-hydroxy C50:2-[acp] + NADP(+)  (intracellular)
   Genes: MetaCyc_GJ8J_1033_MONOMER

154. MNXR24130_i, EC 1.1.1.100
   H(+) + a 3-oxo-cis-Δ5-dodecenoyl-[acp] + NADPH <=> a 3R-hydroxy cis Δ5-dodecenoyl-[acp] + NADP(+)  (intracellular)
   Genes: MetaCyc_GJ8J_1033_MONOMER

155. MNXR24131_i, EC 4.2.1.59
   a trans-Δ3-cis-Δ5-dodecenoyl-[acp] + H2O <=> a 3R-hydroxy cis Δ5-dodecenoyl-[acp]  (intracellular)

156. MNXR23878_i, EC 1.1.1.100
   H(+) + NADPH + a 3-oxo-myristoyl-[acp] <=> NADP(+) + an (3R)-3-hydroxymyristoyl-[acp]  (intracellular)
   Genes: MetaCyc_GJ8J_1033_MONOMER

157. MNXR23879_i, EC 4.2.1.59
   H2O + a trans tetradec-2-enoyl-[acp] <=> an (3R)-3-hydroxymyristoyl-[acp]  (intracellular)

158. MNXR64052_i, EC 1.1.1.100
   H(+) + a cis-delta7-3-oxo-C26:1-[acp] + NADPH <=> a cis-delta7-3-hydroxyC26:1-[acp] + NADP(+)  (intracellular)
   Genes: MetaCyc_GJ8J_1033_MONOMER

159. MNXR64073_i, EC 1.1.1.100
   H(+) + a cis,cis-delta9,27-3-oxo-C46:2-[acp] + NADPH <=> a cis,cis-delta9,27-3-hydroxyC46:2-[acp] + NADP(+)  (intracellular)
   Genes: MetaCyc_GJ8J_1033_MONOMER

160. MNXR64065_i, EC 1.1.1.100
   H(+) + a cis,cis-delta15,27-3-oxo-C46:2-[acp] + NADPH <=> a cis,cis-delta15,27-3-hydroxyC46:2-[acp] + NADP(+)  (intracellular)
   Genes: MetaCyc_GJ8J_1033_MONOMER

161. MNXR64059_i, EC 1.1.1.100
   H(+) + a cis,cis-delta19,37-3-oxo-C56:2-[acp] + NADPH <=> a cis,cis-delta19,37-3-hydroxy-C56:2-[acp] + NADP(+)  (intracellular)
   Genes: MetaCyc_GJ8J_1033_MONOMER

162. MNXR64051_i, EC 1.1.1.100
   H(+) + a cis-delta15-3-oxo-C34:1-[acp] + NADPH <=> a cis-delta15-3-hydroxyC34:1-[acp] + NADP(+)  (intracellular)
   Genes: MetaCyc_GJ8J_1033_MONOMER

163. MNXR64039_i, EC 1.1.1.100
   H(+) + a cis-delta13-3-oxo-C32:1-[acp] + NADPH <=> a cis-delta13-3-hydroxyC32:1-[acp] + NADP(+)  (intracellular)
   Genes: MetaCyc_GJ8J_1033_MONOMER

164. MNXR23888_i, EC 1.1.1.100
   H(+) + a 3-oxo-petroslinoyl-[acp] + NADPH <=> a (R)-3-hydroxypetroselinoyl-[acp] + NADP(+)  (intracellular)
   Genes: MetaCyc_GJ8J_1033_MONOMER

165. MNXR19616_i, EC 1.1.1.100
   H(+) + NADPH + a 3-oxoacyl-[acp] <=> NADP(+) + a (3R)-3-hydroxyacyl-[acyl-carrier protein]  (intracellular)
   Genes: MetaCyc_GJ8J_1033_MONOMER

166. MNXR19611_i, EC 4.2.1.59
   H2O + a trans-2-enoyl-[acyl-carrier protein] <=> a (3R)-3-hydroxyacyl-[acyl-carrier protein]  (intracellular)

167. MNXR21506_i, EC 1.1.1.100
   H(+) + a 3-oxo-glutaryl-[acp] methyl ester + NADPH <=> a 3R-hydroxyglutaryl-[acp] methyl ester + NADP(+)  (intracellular)

168. MNXR23866_i, EC 1.3.1.39
   H(+) + NADPH + a trans hex-2-enoyl-[acp] <=> NADP(+) + a hexanoyl-[acp]  (intracellular)
   Genes: MetaCyc_GJ8J_1028_MONOMER

169. MNXR37881_i, EC 2.3.1.41
   CO(2) + a 3-oxo-octanoyl-[acp] + holo-[acyl-carrier protein] <=> a malonyl-[acp] + a hexanoyl-[acp]  (intracellular)

170. MNXR37884_i, EC 2.3.1.41
   CO(2) + a 3-oxo-myristoyl-[acp] + holo-[acyl-carrier protein] <=> a dodecanoyl-[acp] + a malonyl-[acp]  (intracellular)

171. MNXR37883_i, EC 2.3.1.41
   CO(2) + a 3-oxo-dodecanoyl-[acp] + holo-[acyl-carrier protein] <=> a decanoyl-[acp] + a malonyl-[acp]  (intracellular)

172. MNXR23951_i, EC 1.3.1.9
   H(+) + NADH(2-) + a trans-Δ2-decenoyl-[acp] <=> a decanoyl-[acp] + NAD(+)  (intracellular)

173. MNXR23872_i, EC 1.3.1.39
   H(+) + NADPH + a trans-Δ2-decenoyl-[acp] <=> NADP(+) + a decanoyl-[acp]  (intracellular)

174. MNXR23876_i, EC 1.3.1.39
   H(+) + NADPH + a trans dodec-2-enoyl-[acp] <=> NADP(+) + a dodecanoyl-[acp]  (intracellular)
   Genes: MetaCyc_GJ8J_1028_MONOMER

175. MNXR23952_i, EC 1.3.1.9
   H(+) + NADH(2-) + a trans dodec-2-enoyl-[acp] <=> a dodecanoyl-[acp] + NAD(+)  (intracellular)

176. Secondary_alcohol:NAD+ oxidoreductase (MNXR8926_i), EC 1.1.1.1, 1.1.1.-
   H(+) + NADH(2-) + ketone <=> a secondary alcohol + NAD(+)  (intracellular)
   Genes: MetaCyc_GJ8J_127_MONOMER
   KEGG R00624

177. RXN-13872
   NAD(+) <=> cyclic ADP-ribose: C15H20N5O13P2 + nicotinamide  (intracellular)

178. RXN-13873
   cyclic ADP-ribose: C15H20N5O13P2 + H2O <=> ADP-D-ribose + H(+)  (intracellular)

179. MNXR23378_i, EC 1.8.1.4
   H(+) + NADH(2-) + a [glycine-cleavage complex H protein] N6-lipoyl-L-lysine <=> a [glycine-cleavage complex H protein] N6-dihydrolipoyl-L-lysine + NAD(+)  (intracellular)

180. MNXR20390_i, EC 2.1.2.10
   a [glycine-cleavage complex H protein] N6-aminomethyldihydrolipoyl-L-lysine + (6S)-5,6,7,8-tetrahydrofolate <=> a [glycine-cleavage complex H protein] N6-dihydrolipoyl-L-lysine + NH4(+) + (6R)-5,10-methylenetetrahydrofolate  (intracellular)

181. MNXR24226_i
   H(+) + NH4(+) <=> NH4(+)  (intracellular)

182. R07641 (MNXR1067_i), EC 6.3.4.16, 6.3.5.5
   2 H(+) + carbamoyl phosphate(2-) + 2 ADP + phosphate <=> NH4(+) + 2 ATP + bicarbonate  (intracellular)
   Genes: MetaCyc_GJ8J_957_MONOMER or MetaCyc_GJ8J_958_MONOMER
   KEGG R07641

183. MNXR6776_i, EC 4.1.1.31
   oxaloacetate + phosphate <=> bicarbonate + phosphoenolpyruvate  (intracellular)

184. MNXR61852_i, EC 6.4.1.2
   H(+) + ADP + phosphate + malonyl-CoA <=> acetyl-CoA(4-) + ATP + bicarbonate  (intracellular)
   Genes: MetaCyc_GJ8J_125_MONOMER

185. MNXR20175_i, EC 6.3.4.14
   H(+) + a carboxylated-biotinylated [BCCP dimer] + ADP + phosphate <=> ATP + bicarbonate + a biotinylated [BCCP dimer]  (intracellular)
   Genes: MetaCyc_GJ8J_125_MONOMER

186. MNXR22800_i
   2 a biotinylated [BCCP monomer] <=> a biotinylated [BCCP dimer]  (intracellular)

187. MNXR63875_i, EC 6.4.1.2
   a biotinylated [BCCP dimer] + malonyl-CoA <=> a carboxylated-biotinylated [BCCP dimer] + acetyl-CoA(4-)  (intracellular)

188. MNXR61851_i, EC 2.3.1.9
   CoA + acetoacetyl-CoA <=> 2 acetyl-CoA(4-)  (intracellular)

189. MNXR22346_i, EC 3.1.2.-
   H2O + 3-[(3aS,4S,5R,7aS)-5-hydroxy-7a-methyl-1-oxo-octahydro-1H-inden-4-yl]-3-oxopropanoyl-CoA <=> H(+) + 3-[(3aS,4S,5R,7aS)-5-hydroxy-7a-methyl-1-oxo-octahydro-1H-indene-4-carboxylate + acetyl-CoA(4-)  (intracellular)

190. MNXR20687_i
   acetoacetate + L-3-aminobutanoyl-CoA(3-) <=> acetyl-CoA(4-) + (5S)-5-amino-3-oxohexanoic acid zwitterion  (intracellular)

191. MNXR24111_i, EC 2.3.1.12
   CoA + a [pyruvate dehydrogenase E2 protein] N6-S-acetyldihydrolipoyl-L-lysine <=> a [pyruvate dehydrogenase E2 protein] N6-dihydrolipoyl-L-lysine + acetyl-CoA(4-)  (intracellular)

192. MNXR24110_i, EC 1.8.1.4
   H(+) + NADH(2-) + a [pyruvate dehydrogenase E2 protein] N6-lipoyl-L-lysine <=> a [pyruvate dehydrogenase E2 protein] N6-dihydrolipoyl-L-lysine + NAD(+)  (intracellular)

193. MNXR23950_i, EC 1.3.1.9
   H(+) + NADH(2-) + a trans oct-2-enoyl-[acp] <=> an octanoyl-[acp] + NAD(+)  (intracellular)
   Genes: MetaCyc_GJ8J_1028_MONOMER

194. MNXR37882_i, EC 2.3.1.41
   CO(2) + a 3-oxo-decanoyl-[acp] + holo-[acyl-carrier protein] <=> an octanoyl-[acp] + a malonyl-[acp]  (intracellular)

195. MNXR23869_i, EC 1.3.1.39
   H(+) + NADPH + a trans oct-2-enoyl-[acp] <=> NADP(+) + an octanoyl-[acp]  (intracellular)

196. MNXR23883_i, EC 1.3.1.39
   H(+) + NADPH + a trans hexadecenoyl-[acp] <=> a palmitoyl-[acp] + NADP(+)  (intracellular)
   Genes: MetaCyc_GJ8J_1028_MONOMER

197. MNXR23954_i, EC 1.3.1.9
   H(+) + NADH(2-) + a trans hexadecenoyl-[acp] <=> a palmitoyl-[acp] + NAD(+)  (intracellular)

198. acyl-[acyl-carrier-protein]:NAD+ oxidoreductase (MNXR56671_i), EC 1.3.1.9
   H(+) + NADH(2-) + a trans-2-enoyl-[acyl-carrier protein] <=> NAD(+) + acyl-[acyl-carrier protein]  (intracellular)
   Genes: MetaCyc_GJ8J_1028_MONOMER
   KEGG R01403

199. Acyl-[acyl-carrier protein]:NADP+ oxidoreductase (MNXR56664_i), EC 1.3.1.10, 1.3.1.39
   H(+) + a trans-2-enoyl-[acyl-carrier protein] + NADPH <=> NADP(+) + acyl-[acyl-carrier protein]  (intracellular)
   Genes: MetaCyc_GJ8J_1028_MONOMER
   KEGG R01404

200. MNXR23862_i, EC 1.3.1.39
   H(+) + NADPH + a crotonyl-[acp] <=> NADP(+) + a butyryl-[acp]  (intracellular)
   Genes: MetaCyc_GJ8J_1028_MONOMER

201. MNXR37880_i, EC 2.3.1.41
   CO(2) + a 3-oxo-hexanoyl-[acp] + holo-[acyl-carrier protein] <=> a butyryl-[acp] + a malonyl-[acp]  (intracellular)

202. MNXR23948_i, EC 1.3.1.9
   H(+) + NADH(2-) + a crotonyl-[acp] <=> a butyryl-[acp] + NAD(+)  (intracellular)

203. MNXR23949_i, EC 1.3.1.9
   H(+) + NADH(2-) + a trans hex-2-enoyl-[acp] <=> a hexanoyl-[acp] + NAD(+)  (intracellular)

204. MNXR23934_i, EC 1.3.1.9
   H(+) + NADH(2-) + a trans-octadec-2-enoyl-[acp] <=> a stearoyl-[acp] + NAD(+)  (intracellular)

205. RXN3O-5293
   a stearoyl-[acp] + NADP(+) <=> a trans-octadec-2-enoyl-[acp] + NADPH + H(+)  (intracellular)

206. MNXR20330_i, EC 1.3.1.9
   H(+) + NADH(2-) + a trans-2-enoyl-[acyl-carrier protein] <=> a 2,3,4-saturated fatty acyl-[acp] + NAD(+)  (intracellular)

207. MNXR20331_i, EC 1.3.1.10
   H(+) + a trans-2-enoyl-[acyl-carrier protein] + NADPH <=> NADP(+) + a 2,3,4-saturated fatty acyl-[acp]  (intracellular)

208. MNXR36837_i, EC 2.3.1.41
   CO(2) + a 3-oxoacyl-[acp] + holo-[acyl-carrier protein] <=> a 2,3,4-saturated fatty acyl-[acp] + a malonyl-[acp]  (intracellular)
   Genes: MetaCyc_GJ8J_811_MONOMER

209. MNXR36778_i, EC 2.3.1.179
   a 3-oxo-cis-vaccenoyl-[acp] + CO(2) + holo-[acyl-carrier protein] <=> a palmitoleoyl-[acp] + a malonyl-[acp]  (intracellular)

210. MNXR62017_i, EC 2.3.1.39
   H(+) + holo-[acyl-carrier protein] + malonyl-CoA <=> CoA + a malonyl-[acp]  (intracellular)
   Genes: MetaCyc_GJ8J_1032_MONOMER

211. MNXR47463_i, EC 2.3.1.41
   CO(2) + an acetoacetyl-[acp] + holo-[acyl-carrier protein] <=> acetyl-[acyl-carrier protein] + a malonyl-[acp]  (intracellular)
   Genes: MetaCyc_GJ8J_811_MONOMER

212. MNXR24531_i, EC 2.3.1.41
   CoA + CO(2) + a 3-oxo-behenoyl-[acp] <=> icosanoyl-CoA(4-) + a malonyl-[acp]  (intracellular)
   Genes: MetaCyc_GJ8J_811_MONOMER

213. MNXR37931_i
   a cis-Δ3-decenoyl-[acp] + a malonyl-[acp] <=> a 3-oxo-cis-Δ5-dodecenoyl-[acp] + CO(2) + holo-[acyl-carrier protein]  (intracellular)
   Genes: MetaCyc_GJ8J_811_MONOMER

214. MNXR62641_i, EC 2.5.1.3
   2 H(+) + 2-Methyl-4-amino-5-hydroxymethylpyrimidine diphosphate + (R,Z)- 2-(2-carboxy-4-methylthiazol-5(2H)-ylidene)ethyl phosphate <=> diphosphate(3-) + CO(2) + thiamine(1+) monophosphate(2-)  (intracellular)
   Genes: MetaCyc_GJ8J_663_MONOMER

215. MNXR55224_i, EC 2.5.1.74
   H(+) + 1,4-dihydroxy-2-naphthoate + all-trans-Octaprenyl diphosphate <=> diphosphate(3-) + CO(2) + 2-demethylmenaquinol-8  (intracellular)
   Genes: MetaCyc_GJ8J_327_MONOMER

216. MNXR20389_i, EC 1.4.4.2
   glycine + a [glycine-cleavage complex H protein] N6-lipoyl-L-lysine <=> a [glycine-cleavage complex H protein] N6-aminomethyldihydrolipoyl-L-lysine + CO(2)  (intracellular)

217. MNXR61462_i, EC 1.2.2.4
   2 H(+) + 2 ferrocytochrome b-561 + CO(2) <=> 2 ferricytochrome b-561 + H2O + carbon monoxide  (intracellular)
   Genes: MetaCyc_GJ8J_582_MONOMER or MetaCyc_GJ8J_583_MONOMER

218. MNXR61853_i, EC 2.3.1.169
   CoA + a [methyl-Co(III) corrinoid Fe-S protein] + carbon monoxide <=> acetyl-CoA(4-) + a [Co(I) corrinoid Fe-S protein]  (intracellular)
   Genes: MetaCyc_GJ8J_965_MONOMER

219. MNXR20546_i, EC 2.1.1.258
   5-methyltetrahydrofolate(2-) + a [Co(I) corrinoid Fe-S protein] <=> (6S)-5,6,7,8-tetrahydrofolate + a [methyl-Co(III) corrinoid Fe-S protein]  (intracellular)

220. MNXR62026_i, EC 2.1.2.9
   (6S)-5,6,7,8-tetrahydrofolate + N-formylmethionyl-tRNA(fMet) <=> 10-formyltetrahydrofolate(2-) + L-methionyl-tRNA(fMet)  (intracellular)
   Genes: MetaCyc_GJ8J_1491_MONOMER

221. MNXR19386_i, EC 2.3.1.180
   CoA + CO(2) + an acetoacetyl-[acp] <=> acetyl-CoA(4-) + a malonyl-[acp]  (intracellular)
   Genes: MetaCyc_GJ8J_811_MONOMER

222. MNXR24112_i, EC 1.2.4.1
   H(+) + pyruvate + a [pyruvate dehydrogenase E2 protein] N6-lipoyl-L-lysine <=> CO(2) + a [pyruvate dehydrogenase E2 protein] N6-S-acetyldihydrolipoyl-L-lysine  (intracellular)

223. MNXR62612_i
   Thiamine diphosphate + a [pyruvate dehydrogenase E2 protein] N6-S-acetyldihydrolipoyl-L-lysine <=> a [pyruvate dehydrogenase E2 protein] N6-lipoyl-L-lysine + 2-Hydroxyethyl-ThPP  (intracellular)

224. 2-Acetolactate pyruvate-lyase (carboxylating) (MNXR56370_i), EC 2.2.1.6
   pyruvate + 2-Hydroxyethyl-ThPP <=> H(+) + 2-acetyllactate + Thiamine diphosphate  (intracellular)
   Genes: DhcVS_736 or DhcVS_737
   KEGG R03050, R04672

225. MNXR63935_i, EC 2.5.1.75
   Dimethylallyl diphosphate + polynucleotide <=> diphosphate(3-) + a tRNA containing N6-dimethylallyladenosine  (intracellular)
   Genes: MetaCyc_GJ8J_623_MONOMER

226. MNXR55232_i
   2-Amino-4-hydroxy-6-hydroxymethyl-7,8-dihydropteridine diphosphate + 4-(β-D-ribofuranosyl)aminobenzene-5'-phosphate <=> 2 H(+) + diphosphate(3-) + 7,8-H2pterin-6-yl-methyl-4-(β-D-ribofuranosyl)aminobenzene 5'-phosphate  (intracellular)
   Genes: MetaCyc_GJ8J_1452_MONOMER

227. MNXR14612_i, EC 2.7.7.48, 2.7.7.6
   diphosphate(3-) + RNA <=> RNA + ribonucleoside triphosphate  (intracellular)
   Genes: MetaCyc_GJ8J_524_MONOMER or MetaCyc_GJ8J_525_MONOMER

228. MNXR17217_i, EC 2.7.7.56, 2.7.7.8
   RNA + ribonucleoside diphosphate <=> RNA + phosphate  (intracellular)
   Genes: MetaCyc_GJ8J_1045_MONOMER or MetaCyc_GJ8J_818_MONOMER

229. ATP:nucleoside-diphosphate phosphotransferase (MNXR8314_i), EC 2.7.4.6
   H(+) + ATP + ribonucleoside diphosphate <=> ribonucleoside triphosphate + ADP  (intracellular)
   Genes: MetaCyc_GJ8J_320_MONOMER or MetaCyc_GJ8J_342_MONOMER
   KEGG R00331

230. MNXR62120_i
   H2O + 2'-deoxyribonucleoside triphosphate + an oxidized flavodoxin <=> a reduced flavodoxin + ribonucleoside triphosphate  (intracellular)
   Genes: MetaCyc_GJ8J_271_MONOMER

231. MNXR24363_i
   H2O + dCTP(3-) + an oxidized flavodoxin <=> a reduced flavodoxin + CTP(3-)  (intracellular)

232. MNXR24364_i
   H2O + an oxidized flavodoxin + dUTP(3-) <=> UTP (3-) + a reduced flavodoxin  (intracellular)

233. MNXR24365_i
   H2O + dATP + an oxidized flavodoxin <=> ATP + a reduced flavodoxin  (intracellular)

234. MNXR24366_i
   H2O + dGTP(3-) + an oxidized flavodoxin <=> a reduced flavodoxin + GTP  (intracellular)

235. MNXR63932_i, EC 2.7.7.41
   H(+) + a 1,2-diacylglycerol-3-phosphate + CTP(3-) <=> diphosphate(3-) + a CDP-2,3,4-saturated-diacylglycerol  (intracellular)
   Genes: MetaCyc_GJ8J_300_MONOMER

236. MNXR62383_i, EC 2.5.1.-
   Geranylgeranyl diphosphate + 3 Isopentenyl diphosphate <=> 3 diphosphate(3-) + all-trans-Heptaprenyl diphosphate  (intracellular)
   Genes: MetaCyc_GJ8J_316_MONOMER

237. diphosphate phosphohydrolase (MNXR4373_i), EC 3.6.1.1
   H(+) + 2 phosphate <=> diphosphate(3-) + H2O  (intracellular)
   Genes: MetaCyc_GJ8J_295_MONOMER
   KEGG R00004